Nicotinate and nicotinamide metabolism in Saccharomyces cerevisiae S288C
Subsystem of Model Exported from COBRA Toolbox (hongzhonglu/yeast_GEM_multi_omics_analysis), a genome-scale metabolic model of Saccharomyces cerevisiae S288C. It holds 15 reactions and 18 genes.

- CMP + H2O => cytidine + phosphate in the cytoplasm. 5'-nucleotidase (CMP), encoded by PHM8 [YER037W] or SDT1 [YGL224C].
- H2O + UMP => phosphate + uridine in the cytoplasm. 5'-nucleotidase (UMP), encoded by PHM8 [YER037W] or SDT1 [YGL224C].
- H2O + NAD => AMP + 2 H+ + NMN in the cytoplasm. NAD diphosphatase, encoded by NPY1 [YGL067W].
- H2O + NAD => ADP-ribose + H+ + nicotinamide in the cytoplasm. NAD nucleosidase nuclear, encoded by SIR2 [YDL042C] or HST4 [YDR191W] or HST1 [YOL068C] or HST3 [YOR025W] or HST2 [YPL015C].
- ATP + NADH => ADP + H+ + NADPH in the cytoplasm. NADH kinase, encoded by YEF1 [YEL041W] or UTR1 [YJR049C].
- ATP + H+ + nicotinate + PRPP => ADP + diphosphate + nicotinic acid D-ribonucleotide + phosphate in the cytoplasm. NAPRtase, encoded by NPT1 [YOR209C].
- H2O + nicotinamide => ammonium + nicotinate in the cytoplasm. nicotinamidase, encoded by PNC1 [YGL037C].
- ATP + H+ + nicotinate + PRPP => ADP + diphosphate + nicotinic acid D-ribonucleotide + phosphate in the cytoplasm. NAPRtase, encoded by NPT1 [YOR209C].
- ATP + H+ + nicotinic acid D-ribonucleotide => deamido-NAD(+) + diphosphate in the cytoplasm. nicotinate-nucleotide adenylyltransferase, encoded by NMA2 [YGR010W] or NMA1 [YLR328W].
- ATP + deamido-NAD(+) + H2O + L-glutamine => AMP + diphosphate + H+ + L-glutamate + NAD in the cytoplasm. NAD synthase, encoded by QNS1 [YHR074W].
- nicotinamide + S-adenosyl-L-methionine => 1-methylnicotinamide + S-adenosyl-L-homocysteine in the cytoplasm. nicotinamide N-methyltransferase, encoded by NNT1 [YLR285W].
- ATP + H+ + NMN => diphosphate + NAD in the cytoplasm. nicotinamide-nucleotide adenylyltransferase, encoded by POF1 [YCL047C] or NMA1 [YLR328W].
- ATP + H+ + NMN => diphosphate + NAD in the cytoplasm. nicotinamide-nucleotide adenylyltransferase, encoded by NMA2 [YGR010W] or NMA1 [YLR328W].
- 2 H+ + PRPP + quinolinate => CO2 + diphosphate + nicotinic acid D-ribonucleotide in the cytoplasm. nicotinate-nucleotide diphosphorylase (carboxylating), encoded by BNA6 [YFR047C].
- H2O + deamido-NAD(+) => AMP + 2 H+ + nicotinic acid D-ribonucleotide in the cytoplasm. deamino-NAD diphosphatase, encoded by NPY1 [YGL067W]. New rxns from databases curation (PR #304)

Genes: PHM8, SDT1, NPY1, SIR2, HST4, HST1, HST3, HST2, QNS1, YEF1, UTR1, NPT1, PNC1, NNT1, POF1, NMA1, NMA2, BNA6